Path2Models BMID000000140582: Tryptophan metabolism
Organism: Acetobacterium woodii (strain ATCC 29683 / DSM 1030 / JCM 2381 / KCTC 1655)
6 reactions and 5 genes.
The model assigns no subsystems; reactions are grouped by the KEGG pathway of their KEGG reaction, so a group may be only a fragment of its pathway. Arrows are two-way because the pipeline did not curate directions.

1. L-Tryptophan:2-oxoglutarate aminotransferase (MNXR32513_i), EC 2.6.1.27
   2-oxoglutarate + L-tryptophan zwitterion <-> 3-(indol-3-yl)pyruvate + L-glutamate  (intracellular)
   Genes: MetaCyc_GI4Q_1365_MONOMER

2. Indolelactate:NAD+ oxidoreductase (MNXR6203_i), EC 1.1.1.110
   H(+) + NADH(2-) + 3-(indol-3-yl)pyruvate <-> 3-(indol-3-yl)lactate + NAD(+)  (intracellular)
   Genes: MetaCyc_GI4Q_1915_MONOMER

3. R04293 (MNXR4558_i)
   H2O + quinolinate(2-) <-> cis,cis-2-amino-3-(3-oxoprop-1-enyl)but-2-enedioate  (intracellular)

4. S-Adenosyl-L-homocysteine:N-acetylserotonin O-methyltransferase (MNXR456_i), EC 2.1.1.4
   H(+) + melatonin + S-adenosyl-L-homocysteine <-> S-adenosyl-L-methionine + N-acetylserotonin  (intracellular)
   Genes: MetaCyc_GI4Q_1459_MONOMER

5. 3-Indoleacetonitrile aminohydrolase (MNXR3912_i), EC 3.5.5.1
   H(+) + indole-3-acetonitrile + 2 H2O <-> H(+) + NH4(+) + indole-3-acetate  (intracellular)
   Genes: MetaCyc_GI4Q_713_MONOMER

6. Indole-3-acetamide amidohydrolase (MNXR55042_i), EC 3.5.1.4
   H2O + indole-3-acetamide <-> NH4(+) + indole-3-acetate  (intracellular)
   Genes: MetaCyc_GI4Q_236_MONOMER

Genes: MetaCyc_GI4Q_1365_MONOMER, MetaCyc_GI4Q_1459_MONOMER, MetaCyc_GI4Q_713_MONOMER, MetaCyc_GI4Q_1915_MONOMER, MetaCyc_GI4Q_236_MONOMER